# Cardiolipin Biosynthesis CL(18:0/22:5(4Z,7Z,10Z,13Z,16Z)/18:1(9Z)/22:5(7Z,10Z,13Z,16Z,19Z)) (SMP0078497, PW079513)

Organism: Bos taurus
Category: Metabolic

## Summary
Cardiolipin (CL) is an important component of the inner mitochondrial membrane where it constitutes about 20% of the total lipid composition. It is essential for the optimal function of numerous enzymes that are involved in mitochondrial energy metabolism. (Wikipedia) Cardiolipin biosynthesis occurs mainly in the mitochondria, but there also exists an alternative synthesis route for CDP-diacylglycerol that takes place in the endoplasmic reticulum. This second route may supplement this pathway. All membrane-localized enzymes are coloured dark green in the image. First, dihydroxyacetone phosphate (or glycerone phosphate) from glycolysis is used by the cytosolic enzyme glycerol-3-phosphate dehydrogenase [NAD(+)] to synthesize sn-glycerol 3-phosphate. Second, the mitochondrial outer membrane enzyme glycerol-3-phosphate acyltransferase esterifies an acyl-group to the sn-1 position of sn-glycerol 3-phosphate to form 1-acyl-sn-glycerol 3-phosphate (lysophosphatidic acid or LPA). Third, the enzyme 1-acyl-sn-glycerol-3-phosphate acyltransferase converts LPA into phosphatidic acid (PA or 1,2-diacyl-sn-glycerol 3-phosphate) by esterifying an acyl-group to the sn-2 position of the glycerol backbone. PA is then transferred to the inner mitochondrial membrane to continue cardiolipin synthesis. Fourth, magnesium-dependent phosphatidate cytidylyltransferase catalyzes the conversion of PA into CDP-diacylglycerol. Fifth, CDP-diacylglycerol--glycerol-3-phosphate 3-phosphatidyltransferase synthesizes phosphatidylglycerophosphate (PGP). Sixth, phosphatidylglycerophosphatase and protein-tyrosine phosphatase dephosphorylates PGP to form phosphatidylglycerol (PG). Last, cardiolipin synthase catalyzes the synthesis of cardiolipin by transferring a phosphatidyl group from a second CDP-diacylglycerol to PG. It requires a divalent metal cation cofactor.

## Proteins
Glycerol-3-phosphate dehydrogenase [NAD(+)], cytoplasmic (GPD1, Q5EA88); Phosphatidate cytidylyltransferase 2 (CDS2, A0JNC1); Dihydroxyacetone phosphate acyltransferase (GNPAT, A4IF87); CDP-diacylglycerol--glycerol-3-phosphate 3-phosphatidyltransferase, mitochondrial (PGS1, Q2KJ28); CRLS1 protein (CRLS1, A5PJS7); Protein tyrosine phosphatase, mitochondrial 1 (PTPMT1, Q2NKZ7); 1-acyl-sn-glycerol-3-phosphate acyltransferase delta (AGPAT4, Q5E9R2)

## Metabolites
CDP-DG(18:0/22:5(4Z,7Z,10Z,13Z,16Z)); CDP-DG(18:1(9Z)/22:5(7Z,10Z,13Z,16Z,19Z)); CL(18:0/22:5(4Z,7Z,10Z,13Z,16Z)/18:1(9Z)/22:5(7Z,10Z,13Z,16Z,19Z)); Coenzyme A; Cytidine monophosphate; Cytidine triphosphate; Dihydroxyacetone phosphate; Glycerol 3-phosphate; Hydrogen Ion; LPA(18:0/0:0); NAD; NADH; Osbondoyl-CoA; PA(18:0/22:5(4Z,7Z,10Z,13Z,16Z)); PG(18:0/22:5(4Z,7Z,10Z,13Z,16Z)); PGP(18:0/22:5(4Z,7Z,10Z,13Z,16Z)); Phosphate; Pyrophosphate; Stearoyl-CoA; Water

## Reactions
1. NADH + Dihydroxyacetone phosphate + Hydrogen Ion => NAD + Glycerol 3-phosphate; catalysed by Glycerol-3-phosphate dehydrogenase [NAD(+)], cytoplasmic (GPD1)
2. Stearoyl-CoA + Glycerol 3-phosphate => Coenzyme A + LPA(18:0/0:0); catalysed by Dihydroxyacetone phosphate acyltransferase (GNPAT)
3. Osbondoyl-CoA + LPA(18:0/0:0) => Coenzyme A + PA(18:0/22:5(4Z,7Z,10Z,13Z,16Z)); catalysed by 1-acyl-sn-glycerol-3-phosphate acyltransferase delta (AGPAT4)
4. Transport: PA(18:0/22:5(4Z,7Z,10Z,13Z,16Z)) [Mitochondrial Outer Membrane] => PA(18:0/22:5(4Z,7Z,10Z,13Z,16Z)) [Mitochondrial Inner Membrane]
5. Cytidine triphosphate + PA(18:0/22:5(4Z,7Z,10Z,13Z,16Z)) => CDP-DG(18:0/22:5(4Z,7Z,10Z,13Z,16Z)) + Pyrophosphate; catalysed by Phosphatidate cytidylyltransferase 2 (CDS2); EC 2.7.7.41
6. CDP-DG(18:0/22:5(4Z,7Z,10Z,13Z,16Z)) + Glycerol 3-phosphate => Cytidine monophosphate + PGP(18:0/22:5(4Z,7Z,10Z,13Z,16Z)); catalysed by CDP-diacylglycerol--glycerol-3-phosphate 3-phosphatidyltransferase, mitochondrial (PGS1); EC 2.7.8.5
7. Water + PGP(18:0/22:5(4Z,7Z,10Z,13Z,16Z)) => PG(18:0/22:5(4Z,7Z,10Z,13Z,16Z)) + Phosphate; catalysed by Protein tyrosine phosphatase, mitochondrial 1 (PTPMT1)
8. PG(18:0/22:5(4Z,7Z,10Z,13Z,16Z)) + CDP-DG(18:1(9Z)/22:5(7Z,10Z,13Z,16Z,19Z)) => Cytidine monophosphate + CL(18:0/22:5(4Z,7Z,10Z,13Z,16Z)/18:1(9Z)/22:5(7Z,10Z,13Z,16Z,19Z)); catalysed by CRLS1 protein (CRLS1)

## Linked pathways
Glycolysis via Dihydroxyacetone phosphate